One subsystem of Model Exported from COBRA Toolbox (hongzhonglu/yeast_GEM_multi_omics_analysis), a genome-scale metabolic model of Saccharomyces cerevisiae S288C: 15 reactions and 20 genes.

- 2-deoxy-D-ribose + ATP => 2-deoxy-D-ribose 5-phosphate + ADP + H+ in the cytoplasm. deoxyribokinase, encoded by RBK1.
- D-glucose 6-phosphate <=> D-glucose 1-phosphate in the cytoplasm. phosphoglucomutase, encoded by PGM2 or PGM1.
- alpha-D-ribose 1-phosphate(2-) <=> ribose-5-phosphate in the cytoplasm. phosphopentomutase, encoded by PGM1 or PGM2 or PRM15.
- ATP + ribose-5-phosphate => AMP + H+ + PRPP in the cytoplasm. phosphoribosylpyrophosphate synthetase, encoded by (PRS1 and PRS2) or (PRS1 and PRS3) or (PRS1 and PRS4) or (PRS2 and PRS5) or (PRS4 and PRS5).
- D-ribulose 5-phosphate <=> ribose-5-phosphate in the cytoplasm. ribose-5-phosphate isomerase, encoded by RKI1.
- D-xylulose 5-phosphate + ribose-5-phosphate <=> glyceraldehyde 3-phosphate + sedoheptulose 7-phosphate in the cytoplasm. transketolase 1, encoded by TKL2 or TKL1.
- glyceraldehyde 3-phosphate + sedoheptulose 7-phosphate <=> D-erythrose 4-phosphate + D-fructose 6-phosphate in the cytoplasm. transaldolase, encoded by NQM1 or TAL1.
- D-erythrose 4-phosphate + D-xylulose 5-phosphate <=> D-fructose 6-phosphate + glyceraldehyde 3-phosphate in the cytoplasm. transketolase 2, encoded by TKL2 or TKL1.
- ATP + D-ribose => ADP + H+ + ribose-5-phosphate in the cytoplasm. ribokinase, encoded by RBK1. KEGG ID curated (PR #220)
- H+ + NADPH + 5-dehydro-D-gluconate => NADP(+) + D-gluconate in the cytoplasm. D-Gluconate:NADP+ 5-oxidoreductase, no gene assigned.
- D-glucose 6-phosphate + NADP(+) => 6-O-phosphono-D-glucono-1,5-lactone + H+ + NADPH in the cytoplasm. glucose 6-phosphate dehydrogenase, encoded by ZWF1.
- 6-O-phosphono-D-glucono-1,5-lactone + H2O => 6-phospho-D-gluconate + H+ in the cytoplasm. 6-phosphogluconolactonase, encoded by SOL4 or SOL3.
- 6-phospho-D-gluconate + NADP(+) => CO2 + D-ribulose 5-phosphate + NADPH in the cytoplasm. phosphogluconate dehydrogenase, encoded by GND2 or GND1.
- D-ribulose 5-phosphate <=> D-xylulose 5-phosphate in the cytoplasm. ribulose 5-phosphate 3-epimerase, encoded by RPE1.
- 6-phospho-D-gluconate + H2O => phosphate + D-gluconate in the cytoplasm. 6-phosphogluconate phosphatase, no gene assigned. metabolites observed in metabolomics data (PR #156) | model.S(610,3928) curated (PR #222)

Genes: SOL4, SOL3, RBK1, ZWF1, PGM2, PGM1, GND2, GND1, PRM15, PRS1, PRS2, PRS3, PRS4, PRS5, RKI1, RPE1, NQM1, TAL1, TKL2, TKL1

Subsystem: Pentose phosphate pathway